One subsystem of tarmod3 (hongzhonglu/AlphaGEM), a genome-scale metabolic model of Saccharomyces cerevisiae S288C: 30 reactions and 45 genes.

1. 5'-methylthioadenosine phosphorylase, EC 2.4.2.28
   5'-S-methyl-5'-thioadenosine + phosphate -> adenine + S-methyl-5-thio-alpha-D-ribose 1-phosphate  (cytosol)
   Genes: O74493 or Q09816
   Evidence: PMID 14506228

2. 5-methylthioribose-1-phosphate isomerase
   S-methyl-5-thio-alpha-D-ribose 1-phosphate <-> S-methyl-5-thio-D-ribulose 1-phosphate  (cytosol)
   Genes: O60185
   Evidence: PMID 14506228

3. 5-methylthio-5-deoxy-D-ribulose 1-phosphate dehydratase
   S-methyl-5-thio-D-ribulose 1-phosphate -> 5-(methylsulfanyl)-2,3-dioxopentyl phosphate + H2O  (cytosol)
   Genes: Q9HE08
   Evidence: PMID 14506228
   Note: MetaNetX ID curated (PR #220)

4. 2,3-diketo-5-methylthio-1-phosphopentane degradation reaction, EC 1.13.11.54, 3.1.3.77
   5-(methylsulfanyl)-2,3-dioxopentyl phosphate + 3 H2O -> 4-methylthio-2-oxobutanoate + formate + 6 H+ + phosphate  (cytosol)
   Genes: Q9P6Q2 and O94286
   Evidence: PMID 14506228

5. 2-keto-4-methylthiobutyrate transamination
   4-methylthio-2-oxobutanoate + L-glutamate -> 2-oxoglutarate + L-methionine  (cytosol)
   Genes: O14370 or O94570 or Q9Y7S6 or P36605 or O14192 or O74548 or Q9US34 or Q9P7L5 or O13837 or O74542 or O42652 or O94431 or O94320 or O94431 or O94562
   Evidence: PMID 14506228

6. 2-aminobutanoate:2-oxoglutarate aminotransferase, EC 2.6.1.42
   2-oxobutanoate + L-glutamate <-> 2-oxoglutarate + 2-aminobutanoate  (cytosol)
   Note: added after the Biolog update (PR #149); 2-aminobutanoate_N Source

7. methionine adenosyltransferase, EC 2.5.1.6
   ATP + H2O + L-methionine -> diphosphate + phosphate + S-adenosyl-L-methionine  (cytosol)
   Genes: O60198
   Evidence: PMID 194884

8. diphthine synthase, EC 2.1.1.314
   2-(3-amino-3-carboxypropyl)-L-histidine + S-adenosyl-L-methionine -> 2-[3-carboxy-3-(methylammonio)propyl]-L-histidine + H+ + S-adenosyl-L-homocysteine  (cytosol)
   Genes: O74898
   Evidence: PMID 1508200

9. adenosylhomocysteinase, EC 3.3.1.1
   H2O + S-adenosyl-L-homocysteine -> adenosine + L-homocysteine  (cytosol)
   Genes: O13639
   Evidence: PMID 15556636

10. 5-methyltetrahydropteroyltriglutamate-homocysteine S-methyltransferase, EC 2.1.1.14
   5-methyltetrahydropteroyltri-L-glutamic acid + L-homocysteine -> L-methionine + tetrahydropteroyltri-L-glutamic acid  (cytosol)
   Genes: Q9UT19
   Evidence: PMID 3542720

11. L-methionine:thioredoxin-disulfide S-oxidoreductase, EC 1.8.4.11
   H2O + L-methionine + TRX1 disulphide <-> H+ + TRX1 + L-methionine (S)-S-oxide  (cytosol)
   Genes: Q09859
   Note: added after new annotation (PR #142) | alternative MetaNetX ID MNXR139547 (PR #220) | model.S(601,3553) curated (PR #222)

12. N-Acyl-Aliphatic-L-Amino Acid Amidohydrolase, EC 3.5.1.14
   H2O + N(alpha)-acetyl-L-methionine <-> acetate + L-methionine  (cytosol)
   Note: added after the Biolog update (PR #149); N(alpha)-acetyl-L-methionine_S Source

13. homocysteine S-methyltransferase, EC 2.1.1.10
   L-homocysteine + S-adenosyl-L-methionine -> H+ + L-methionine + S-adenosyl-L-homocysteine  (cytosol)
   Genes: P87138
   Evidence: PMID 11013242

14. methionine synthase, EC 2.1.1.14
   5-methyltetrahydrofolate + L-homocysteine -> L-methionine + THF  (cytosol)
   Genes: Q9UT19
   Evidence: PMID 16083849
   Note: model.S(601,584) curated (PR #222)

15. O4-succinyl-L-homoserine:hydrogen sulfide S-(3-amino-3-carboxypropyl)transferase; O-succinyl-L-homoserine succinate-lyase (adding hydrogen sulfide), EC 2.5.1.-, 2.5.1.48
   hydrogen sulfide + O-succinyl-L-homoserine <-> L-homocysteine + succinate  (cytosol)
   Genes: O74314
   Note: added after the Biolog update (PR #149); rhea:27826;L-methionine_N Source

16. O-succinylhomoserine lyase (L-cysteine), EC 4.4.1.1
   L-cysteine + O-succinyl-L-homoserine <-> H+ + L-cystathionine + succinate  (cytosol)
   Genes: O74314 or O13326 or O42851 or P36605 or O14209 or O14192 or O94320 or O42652 or O94350
   Evidence: PMID 8511969

17. cystathionine b-lyase, EC 4.4.1.8
   H2O + L-cystathionine -> ammonium + L-homocysteine + pyruvate  (cytosol)
   Genes: unknown gene
   Evidence: PMID 10922376

18. cystathionine g-lyase, EC 4.4.1.1
   H2O + L-cystathionine -> 2-oxobutanoate + ammonium + L-cysteine  (cytosol)
   Genes: O13326 or O42851 or P36605 or O14209 or O14192 or O94320 or O42652 or O94350
   Evidence: PMID 1577698

19. cystathionine gamma-synthase, EC 2.5.1.48
   L-cysteine + O-acetyl-L-homoserine -> acetate + H+ + L-cystathionine  (cytosol)
   Genes: O74314
   Evidence: PMID 10821189

20. Amino-Acid N-Acetyltransferase
   CoA + H+ + N-acetyl-L-cysteine <-> acetyl-CoA + L-cysteine  (cytosol)
   Note: added after the Biolog update (PR #149); bigg:RE2223M;N-acetyl-L-cysteine_S Source

21. homoserine O-trans-acetylase, EC 2.3.1.31
   acetyl-CoA + L-homoserine -> CoA + O-acetyl-L-homoserine  (cytosol)
   Genes: O60062
   Evidence: PMID 16232856

22. O-acetylhomoserine (thiol)-lyase, EC 2.5.1.47, 2.5.1.49
   methanethiol + O-acetyl-L-homoserine -> acetate + H+ + L-methionine  (cytosol)
   Genes: O13326
   Evidence: PMID 15042590

23. O-acetylhomoserine (thiol)-lyase, EC 2.5.1.47, 2.5.1.49
   hydrogen sulfide + O-acetyl-L-homoserine -> acetate + L-homocysteine  (cytosol)
   Genes: O13326
   Evidence: PMID 15042590
   Note: model.S(601,655) curated (PR #222)

24. serine O-acetyltransferase
   acetyl-CoA + L-serine -> CoA + O-acetyl-L-serine  (cytosol)
   Genes: (Q9UTI3 and Q9Y7X2 and O94340) or (Q9UTI3 and Q9Y7X2 and Q10081) or (Q9UTI3 and Q9Y7X2 and O14195) or (Q9UTI3 and Q9Y7X2 and Q9USR6) or (Q9UTI3 and Q9Y7X2 and O94498) or (Q9UTI3 and Q9Y7X2 and O74519) or (Q9UTI3 and O94441 and O94340) or (Q9UTI3 and O74985 and O94340) or (Q9UTI3 and O94441 and Q10081) or (Q9UTI3 and O74985 and Q10081) or (Q9UTI3 and O94441 and O14195) or (Q9UTI3 and O74985 and O14195) or (Q9UTI3 and O94441 and Q9USR6) or (Q9UTI3 and O74985 and Q9USR6) or (Q9UTI3 and O94441 and O94498) or (Q9UTI3 and O74985 and O94498) or (Q9UTI3 and O94441 and O74519) or (Q9UTI3 and O74985 and O74519)
   Evidence: PMID 8335636

25. cysteine synthase, EC 2.5.1.47, 2.5.1.49
   hydrogen sulfide + O-acetyl-L-serine -> acetate + L-cysteine  (cytosol)
   Genes: O13326
   Evidence: PMID 21623372, 7765825
   Note: model.S(601,277) curated (PR #222)

26. O3-acetyl-L-serine:hydrogen-sulfide 2-amino-2-carboxyethyltransferase; O3-acetyl-L-serine acetate-lyase (adding hydrogen sulfide), EC 2.5.1.47
   O-acetyl-L-serine + hydrogen sulfide <-> acetate + L-cysteine  (mitochondrion)
   Genes: P87131 or O59701
   Note: added after new annotation (PR #142)

27. O-Succinyl-L-homoserine succinate-lyase (deaminating; 2-oxobutanoate-forming), EC 2.5.1.48
   H2O + O-succinyl-L-homoserine -> 2-oxobutanoate + ammonium + H+ + succinate  (cytosol)
   Genes: O74314
   Note: added after new annotation (PR #142) | rxnDirection curated (PR #227)

28. Iron sulfur cluster assembly protein 2, mitochondrial (Iron sulfur cluster scaffold protein 2)
   S-sulfanyl-[L-cysteine desulfurase] + [disordered-form [Fe-S] cluster scaffold protein] -> S-sulfanyl-[cysteine desulfurase]-[disordered-form scaffold protein] complex  (mitochondrion)
   Genes: Q9UTC6
   Note: added after new annotation (PR #142)

29. 3-Sulfino-L-alanine 4-carboxy-lyase, EC 3.13.1.-
   H2O + 3-sulfino-L-alanine -> H+ + L-alanine + sulphite  (cytosol)
   Note: added after the Biolog update (PR #149); rhea:28278;3-sulfino-L-alanine_S Source | model.S(601,3735) curated (PR #222)

30. L-cysteate bisulfite-lyase (deaminating), EC 4.4.1.25
   H2O + L-cysteate -> ammonium + H+ + pyruvate + sulphite  (cytosol)
   Note: added after the Biolog update (PR #149); rhea:13441;L-cysteate_S Source | model.S(601,3772) curated (PR #222)

Subsystem: Cysteine and methionine metabolism